One subsystem of NM10 (wtscott31/megasphaera-mjr8396c-gem), a genome-scale metabolic model of an organism or community that the file does not name: 3 reactions and 3 genes.

- H+ + ATP + dAMP ⇌ ADP + dADP in the cytosol. ATP:dAMP phosphotransferase (EC 2.7.4.3), encoded by APHY01000081_1_18.
- H+ + ATP + dGMP ⇌ ADP + dGDP in the cytosol. ATP:(d)GMP phosphotransferase (EC 2.7.4.8), encoded by APHY01000070_1_17.
- ATP + Deoxynucleoside phosphate ⇌ ADP + Deoxynucleoside diphosphate in the cytosol. ATP:deoxynucleoside-phosphate phosphotransferase (EC 2.7.4.25, 2.7.4.14, 2.7.4.13), encoded by APHY01000065_1_30.

Subsystem: purine deoxyribonucleosides salvage